One subsystem of AGORA 1.03 Geobacillus vulcani PSS1, a genome-scale metabolic model of Geobacillus vulcani PSS1: 18 reactions and 14 genes.

- 8 H2O + starch, structure 1 (1,6-{7[1,4-Glc], 4[1,4-Glc]}) -> 8 D-glucose + starch, structure 2 (1,6-{2[1,4-Glc], [1,4-Glc]}) in the extracellular space. Alpha-Amylase, Extracellular (Strch1 -> Strch2), no gene assigned.
- H2O + starch, structure 2 (1,6-{2[1,4-Glc], [1,4-Glc]}) -> D-glucose + Maltose in the extracellular space. Oligo-1, 6-Glucosidase (Strch2 ->Strch3), Extracellular, no gene assigned.
- glycogen, structure 2 (glycogenin-1,6-{7[1,4-Glc], 4[1,4-Glc]}) + 8 H2O -> 8 D-glucose + glycogen, structure 4 (glycogenin-1,6-{2[1,4-Glc], [1,4-Glc]}) in the extracellular space. Alpha-Amylase, Extracellular (Glygn2 -> Glygn4), no gene assigned.
- glycogen, structure 4 (glycogenin-1,6-{2[1,4-Glc], [1,4-Glc]}) + H2O -> D-glucose + glycogen, structure 5 (glycogenin-2[1,4-Glc]) in the extracellular space. Oligo-1, 6-Glucosidase (Glygn4 -> Glygn5), Extracellular, no gene assigned.
- glycogen, structure 5 (glycogenin-2[1,4-Glc]) + H2O -> Tyr-194 of apo-glycogenin protein (primer for glycogen synthesis) + Maltose in the extracellular space. Glucoamylase, Extracellular (Glygn5 -> Malt), no gene assigned.
- cellobiose + H2O -> 2 D-glucose in the cytosol. 1,4-beta-D-Glucan glucohydrolase (EC 3.2.1.21, 3.2.1.74), encoded by g.241237.CDS.1986 or g.241237.CDS.2607 or g.241237.CDS.2257.
- H2O + alpha-Methyl-D-glucoside <-> D-glucose + methanol in the cytosol. beta-glucosidase (methyl-alpha-D-glucoside), encoded by g.241237.CDS.1986 or g.241237.CDS.2607 or g.241237.CDS.2257.
- H2O + beta-Methylglucoside <-> D-glucose + methanol in the cytosol. beta-glucosidase, encoded by g.241237.CDS.2607 or g.241237.CDS.1986 or g.241237.CDS.2257.
- cellobiose + H2O <-> 2 beta D-glucose in the cytosol. 1,4-beta-D-Glucan glucohydrolase, reversible, encoded by g.241237.CDS.1986 or g.241237.CDS.2607 or g.241237.CDS.2257.
- H2O + Sucrose 6-phosphate -> D-Fructose + D-Glucose 6-phosphate in the cytosol. beta-fructofuranosidase (EC 3.2.1.26), encoded by g.241237.CDS.1499.
- ADP alpha-D-glucoside(2-) -> ADP + Glycogen + H+ in the cytosol. glycogen synthase (ADPGlc) (EC 2.4.1.21), encoded by g.241237.CDS.1838.
- Glycogen + phosphate -> D-Glucose 1-phosphate in the cytosol. glycogen phosphorylase, encoded by g.241237.CDS.1621.
- 3-Phospho-D-glyceroyl phosphate + D-Glucose 1-phosphate <-> 3-Phospho-D-glycerate + Alpha-D-Glucose 1,6-bisphosphate in the cytosol. 3 phospho D glyceroyl phosphate alpha D glucose 1 phosphate 6 phosphotransferase, encoded by g.241237.CDS.1792.
- H2O + Maltose 6-phosphate -> D-Glucose 6-phosphate + D-glucose in the cytosol. maltose-6-phosphate hydrolase, no gene assigned.
- Trehalose <-> Maltose in the cytosol. maltose trehalose isomerase (EC 5.4.99.16), encoded by g.241237.CDS.2396 or g.241237.CDS.1338.
- H2O + Maltose -> 2 D-glucose in the cytosol. Alpha-Glucosidase (EC 3.2.1.20), encoded by g.241237.CDS.217 or g.241237.CDS.1880 or g.241237.CDS.3441.
- Acetyl-CoA + Maltose <-> Acetyl-maltose + CoA in the cytosol. maltose O-acetyltransferase (EC 2.3.1.79), encoded by g.241237.CDS.2430.
- H2O + alpha,alpha-Trehalose 6-phosphate -> D-Glucose 6-phosphate + D-glucose in the cytosol. trehalose-6-phosphate hydrolase (EC 3.2.1.122, 3.2.1.93), encoded by g.241237.CDS.2067.

Genes: g.241237.CDS.1986, g.241237.CDS.2607, g.241237.CDS.2257, g.241237.CDS.1499, g.241237.CDS.1792, g.241237.CDS.1621, g.241237.CDS.1838, g.241237.CDS.217, g.241237.CDS.1880, g.241237.CDS.3441, g.241237.CDS.2430, g.241237.CDS.2396, g.241237.CDS.1338, g.241237.CDS.2067

Subsystem: Starch and sucrose metabolism